# Aminoacyl-tRNA biosynthesis - Corynebacterium glutamicum ATCC 21831
KEGG pathway cgj00970
Organism: Corynebacterium glutamicum ATCC 21831 (Prokaryotes > Bacteria > Actinomycetota > Corynebacterium)
Genes are placed on KEGG's reference pathway by orthology. The organism may not use every step.
Class: Genetic Information Processing > Translation

## Reactions
- L-Tyrosine => L-Tyrosyl-tRNA(Tyr). ATP + L-Tyrosine + tRNA(Tyr) <=> AMP + Diphosphate + L-Tyrosyl-tRNA(Tyr) (R02918, EC 6.1.1.1). Catalysed by tyrosyl-tRNA synthetase: AR0_07555.
- L-Alanine => L-Alanyl-tRNA. ATP + L-Alanine + tRNA(Ala) <=> AMP + Diphosphate + L-Alanyl-tRNA (R03038, EC 6.1.1.7). Catalysed by alanyl-tRNA synthetase: AR0_08665.
- L-Arginine => L-Arginyl-tRNA(Arg). ATP + L-Arginine + tRNA(Arg) <=> AMP + Diphosphate + L-Arginyl-tRNA(Arg) (R03646, EC 6.1.1.19). Catalysed by arginyl-tRNA synthetase: AR0_06395.
- L-Asparaginyl-tRNA(Asn) => L-Aspartyl-tRNA(Asn). L-Asparaginyl-tRNA(Asn) + L-Glutamate + Orthophosphate + ADP <=> L-Aspartyl-tRNA(Asn) + L-Glutamine + ATP + H2O (R04212, EC 6.3.5.6). Catalysed by aspartyl-tRNA(Asn)/glutamyl-tRNA(Gln) amidotransferase subunit A: AR0_06735; aspartyl-tRNA(Asn)/glutamyl-tRNA(Gln) amidotransferase subunit B: AR0_06795; aspartyl-tRNA(Asn)/glutamyl-tRNA(Gln) amidotransferase subunit C: AR0_06730.
- L-Cysteine => L-Cysteinyl-tRNA(Cys). ATP + L-Cysteine + tRNA(Cys) <=> AMP + Diphosphate + L-Cysteinyl-tRNA(Cys) (R03650, EC 6.1.1.16). Catalysed by cysteinyl-tRNA synthetase: AR0_12815.
- Glutaminyl-tRNA => L-Glutamyl-tRNA(Gln). Glutaminyl-tRNA + L-Glutamate + Orthophosphate + ADP <=> L-Glutamyl-tRNA(Gln) + L-Glutamine + ATP + H2O (R03905, EC 6.3.5.7). Catalysed by aspartyl-tRNA(Asn)/glutamyl-tRNA(Gln) amidotransferase subunit A: AR0_06735; aspartyl-tRNA(Asn)/glutamyl-tRNA(Gln) amidotransferase subunit B: AR0_06795; aspartyl-tRNA(Asn)/glutamyl-tRNA(Gln) amidotransferase subunit C: AR0_06730.
- Glycine => Glycyl-tRNA(Gly). ATP + Glycine + tRNA(Gly) <=> AMP + Diphosphate + Glycyl-tRNA(Gly) (R03654, EC 6.1.1.14). Catalysed by glycyl-tRNA synthetase: AR0_10890.
- L-Histidine => L-Histidyl-tRNA(His). ATP + L-Histidine + tRNA(His) <=> AMP + Diphosphate + L-Histidyl-tRNA(His) (R03655, EC 6.1.1.21). Catalysed by histidyl-tRNA synthetase: AR0_08735.
- L-Isoleucine => L-Isoleucyl-tRNA(Ile). ATP + L-Isoleucine + tRNA(Ile) <=> AMP + Diphosphate + L-Isoleucyl-tRNA(Ile) (R03656, EC 6.1.1.5). Catalysed by isoleucyl-tRNA synthetase: ileS (AR0_10190).
- L-Leucine => L-Leucyl-tRNA. ATP + L-Leucine + tRNA(Leu) <=> AMP + Diphosphate + L-Leucyl-tRNA (R03657, EC 6.1.1.4). Catalysed by leucyl-tRNA synthetase: AR0_14615.
- L-Lysine => L-Lysyl-tRNA. ATP + L-Lysine + tRNA(Lys) <=> AMP + Diphosphate + L-Lysyl-tRNA (R03658, EC 6.1.1.6). Catalysed by lysyl-tRNA synthetase, class II: AR0_13030.
- L-Methionine => L-Methionyl-tRNA. ATP + L-Methionine + tRNA(Met) <=> AMP + Diphosphate + L-Methionyl-tRNA (R03659, EC 6.1.1.10). Catalysed by methionyl-tRNA synthetase: AR0_05020.
- L-Methionyl-tRNA + 10-Formyltetrahydrofolate <=> Tetrahydrofolate + N-Formylmethionyl-tRNA (R03940, EC 2.1.2.9). Catalysed by methionyl-tRNA formyltransferase: AR0_08505.
- L-Phenylalanine => L-Phenylalanyl-tRNA(Phe). ATP + L-Phenylalanine + tRNA(Phe) <=> AMP + Diphosphate + L-Phenylalanyl-tRNA(Phe) (R03660, EC 6.1.1.20). Catalysed by phenylalanyl-tRNA synthetase alpha chain: AR0_07470; phenylalanyl-tRNA synthetase beta chain: AR0_07475.
- L-Proline => L-Prolyl-tRNA(Pro). ATP + L-Proline + tRNA(Pro) <=> AMP + Diphosphate + L-Prolyl-tRNA(Pro) (R03661, EC 6.1.1.15). Catalysed by prolyl-tRNA synthetase: AR0_09410.
- L-Serine => L-Seryl-tRNA(Ser). ATP + L-Serine + tRNA(Ser) <=> AMP + Diphosphate + L-Seryl-tRNA(Ser) (R03662, EC 6.1.1.11). Catalysed by seryl-tRNA synthetase: AR0_14050.
- L-Threonine => L-Threonyl-tRNA(Thr). ATP + L-Threonine + tRNA(Thr) <=> AMP + Diphosphate + L-Threonyl-tRNA(Thr) (R03663, EC 6.1.1.3). Catalysed by threonyl-tRNA synthetase: thrS (AR0_08850).
- L-Tryptophan => L-Tryptophanyl-tRNA(Trp). ATP + L-Tryptophan + tRNA(Trp) <=> AMP + Diphosphate + L-Tryptophanyl-tRNA(Trp) (R03664, EC 6.1.1.2). Catalysed by tryptophanyl-tRNA synthetase: AR0_03975.
- L-Valine => L-Valyl-tRNA(Val). ATP + L-Valine + tRNA(Val) <=> AMP + Diphosphate + L-Valyl-tRNA(Val) (R03665, EC 6.1.1.9). Catalysed by valyl-tRNA synthetase: AR0_11375.
- L-Aspartate => L-Aspartyl-tRNA(Asp). tRNA(Asp) + L-Aspartate + ATP <=> L-Aspartyl-tRNA(Asp) + Diphosphate + AMP (R05577, EC 6.1.1.12). Catalysed by aspartyl-tRNA synthetase: AR0_08680.
- L-Serine => L-Seryl-tRNA(Sec). ATP + L-Serine + tRNA(Sec) <=> AMP + Diphosphate + L-Seryl-tRNA(Sec) (R08218, EC 6.1.1.11). Catalysed by seryl-tRNA synthetase: AR0_14050.

## Other genes on the map
- AR0_08880: tRNA Cys [K14222]
- AR0_11780: tRNA His [K14226]
- AR0_12315: tRNA Phe [K14231]
- AR0_02940: tRNA Trp [K14235]
- AR0_02920: tRNA Tyr [K14236]
